One subsystem of Male whole body metabolic reconstruction, Harvey. (Digital-Metabolic-Twin-Centre/gpuGEM), a genome-scale metabolic model of Homo sapiens: 47122 reactions and 439 genes (part 57 of 230).
The model file names no subsystems; reactions are grouped by the subsystem or pathway that their identifiers have in BiGG, VMH, KEGG or MetaCyc, so a group may be only a fragment of its pathway.

reaction | equation | compartment | EC | gene rule | PMID
Kidney_EX_pcholar_hs(e)_[bcK] | Kidney_pcholar_hs [extracellular space] → Kidney_pcholar_hs [bcK] | several | - | - | -
Agland_EX_pcholar_hs(e)_[bc] | Agland_pcholar_hs [extracellular space] ⇌ pcholar_hs [bc] | several | - | - | -
Colon_EX_pcholar_hs(e)_[bc] | pcholar_hs [bc] → Colon_pcholar_hs [extracellular space] | several | - | - | -
Colon_PCHOLAR_HSt1e | Colon_pcholar_hs [extracellular space] → Colon_pcholar_hs [cytosol] | several | - | - | -
Colon_PCHOLAR_HSABCt | Colon_h2o [cytosol] + Colon_atp [cytosol] + Colon_pcholar_hs [cytosol] → Colon_h [cytosol] + Colon_adp [cytosol] + Colon_pi [cytosol] + Colon_pcholar_hs [extracellular space] | several | - | ABCB4 or ABCA1 or ATP8B1 or ATP8B2 or ATP10A | -
Pancreas_EX_pcholar_hs(e)_[bc] | pcholar_hs [bc] → Pancreas_pcholar_hs [extracellular space] | several | - | - | -
Pancreas_PCHOLAR_HSt1e | Pancreas_pcholar_hs [extracellular space] → Pancreas_pcholar_hs [cytosol] | several | - | - | -
Pancreas_PCHOLAR_HSABCt | Pancreas_h2o [cytosol] + Pancreas_atp [cytosol] + Pancreas_pcholar_hs [cytosol] → Pancreas_h [cytosol] + Pancreas_adp [cytosol] + Pancreas_pi [cytosol] + Pancreas_pcholar_hs [extracellular space] | several | - | ABCB4 or ABCA1 or ATP8B1 or ATP8B2 or ATP10A | -
Lung_EX_pcholar_hs(e)_[bc] | Lung_pcholar_hs [extracellular space] ⇌ pcholar_hs [bc] | several | - | - | -
Kidney_PCHOLDOC_HSABCt | Kidney_h2o [cytosol] + Kidney_atp [cytosol] + Kidney_pcholdoc_hs [cytosol] → Kidney_h [cytosol] + Kidney_adp [cytosol] + Kidney_pi [cytosol] + Kidney_pcholdoc_hs [extracellular space] | several | - | ABCB4 or ABCA1 or ATP8B1 or ATP8B2 or ATP10A | -
Kidney_PCHOLDOC_HSt1e | Kidney_pcholdoc_hs [extracellular space] → Kidney_pcholdoc_hs [cytosol] | several | - | - | -
Kidney_PCHOLDOC_HSABCt[bcK] | Kidney_h2o [cytosol] + Kidney_atp [cytosol] + Kidney_pcholdoc_hs [cytosol] → Kidney_h [cytosol] + Kidney_adp [cytosol] + Kidney_pi [cytosol] + Kidney_pcholdoc_hs [bcK] | several | - | ABCB4 or ABCA1 or ATP8B1 or ATP8B2 or ATP10A | -
Kidney_EX_pcholdoc_hs[bcK]_[bc] | Kidney_pcholdoc_hs [bcK] → pcholdoc_hs [bc] | several | - | - | -
Liver_EX_pcholdoc_hs(e)_[bc] | Liver_pcholdoc_hs [extracellular space] ⇌ pcholdoc_hs [bc] | several | - | - | -
Kidney_EX_pcholdoc_hs(e)_[bc] | pcholdoc_hs [bc] → Kidney_pcholdoc_hs [extracellular space] | several | - | - | -
Kidney_EX_pcholdoc_hs(e)_[u] | Kidney_pcholdoc_hs [extracellular space] → pcholdoc_hs [compartment u] | several | - | - | -
Kidney_EX_pcholdoc_hs(e)_[bcK] | Kidney_pcholdoc_hs [extracellular space] → Kidney_pcholdoc_hs [bcK] | several | - | - | -
Agland_EX_pcholdoc_hs(e)_[bc] | Agland_pcholdoc_hs [extracellular space] ⇌ pcholdoc_hs [bc] | several | - | - | -
Colon_EX_pcholdoc_hs(e)_[bc] | pcholdoc_hs [bc] → Colon_pcholdoc_hs [extracellular space] | several | - | - | -
Colon_PCHOLDOC_HSt1e | Colon_pcholdoc_hs [extracellular space] → Colon_pcholdoc_hs [cytosol] | several | - | - | -
Colon_PCHOLDOC_HSABCt | Colon_h2o [cytosol] + Colon_atp [cytosol] + Colon_pcholdoc_hs [cytosol] → Colon_h [cytosol] + Colon_adp [cytosol] + Colon_pi [cytosol] + Colon_pcholdoc_hs [extracellular space] | several | - | ABCB4 or ABCA1 or ATP8B1 or ATP8B2 or ATP10A | -
Pancreas_EX_pcholdoc_hs(e)_[bc] | pcholdoc_hs [bc] → Pancreas_pcholdoc_hs [extracellular space] | several | - | - | -
Pancreas_PCHOLDOC_HSt1e | Pancreas_pcholdoc_hs [extracellular space] → Pancreas_pcholdoc_hs [cytosol] | several | - | - | -
Pancreas_PCHOLDOC_HSABCt | Pancreas_h2o [cytosol] + Pancreas_atp [cytosol] + Pancreas_pcholdoc_hs [cytosol] → Pancreas_h [cytosol] + Pancreas_adp [cytosol] + Pancreas_pi [cytosol] + Pancreas_pcholdoc_hs [extracellular space] | several | - | ABCB4 or ABCA1 or ATP8B1 or ATP8B2 or ATP10A | -
Lung_EX_pcholdoc_hs(e)_[bc] | Lung_pcholdoc_hs [extracellular space] ⇌ pcholdoc_hs [bc] | several | - | - | -
Gall_EX_pcholdoc_hs(e)_[bc] | pcholdoc_hs [bc] → Gall_pcholdoc_hs [extracellular space] | several | - | - | -
Gall_PCHOLDOC_HSt1e | Gall_pcholdoc_hs [extracellular space] → Gall_pcholdoc_hs [cytosol] | several | - | - | -
Gall_PCHOLDOC_HSABCt | Gall_h2o [cytosol] + Gall_atp [cytosol] + Gall_pcholdoc_hs [cytosol] → Gall_h [cytosol] + Gall_adp [cytosol] + Gall_pi [cytosol] + Gall_pcholdoc_hs [extracellular space] | several | - | ABCB4 or ABCA1 or ATP8B1 or ATP8B2 or ATP10A | -
Kidney_PCHOLEIC_HSABCt | Kidney_h2o [cytosol] + Kidney_atp [cytosol] + Kidney_pcholeic_hs [cytosol] → Kidney_h [cytosol] + Kidney_adp [cytosol] + Kidney_pi [cytosol] + Kidney_pcholeic_hs [extracellular space] | several | - | ABCB4 or ABCA1 or ATP8B1 or ATP8B2 or ATP10A | -
Kidney_PCHOLEIC_HSt1e | Kidney_pcholeic_hs [extracellular space] → Kidney_pcholeic_hs [cytosol] | several | - | - | -
Kidney_PCHOLEIC_HSABCt[bcK] | Kidney_h2o [cytosol] + Kidney_atp [cytosol] + Kidney_pcholeic_hs [cytosol] → Kidney_h [cytosol] + Kidney_adp [cytosol] + Kidney_pi [cytosol] + Kidney_pcholeic_hs [bcK] | several | - | ABCB4 or ABCA1 or ATP8B1 or ATP8B2 or ATP10A | -
Kidney_EX_pcholeic_hs[bcK]_[bc] | Kidney_pcholeic_hs [bcK] → pcholeic_hs [bc] | several | - | - | -
Liver_EX_pcholeic_hs(e)_[bc] | Liver_pcholeic_hs [extracellular space] ⇌ pcholeic_hs [bc] | several | - | - | -
Kidney_EX_pcholeic_hs(e)_[bc] | pcholeic_hs [bc] → Kidney_pcholeic_hs [extracellular space] | several | - | - | -
Kidney_EX_pcholeic_hs(e)_[u] | Kidney_pcholeic_hs [extracellular space] → pcholeic_hs [compartment u] | several | - | - | -
Kidney_EX_pcholeic_hs(e)_[bcK] | Kidney_pcholeic_hs [extracellular space] → Kidney_pcholeic_hs [bcK] | several | - | - | -
Agland_EX_pcholeic_hs(e)_[bc] | Agland_pcholeic_hs [extracellular space] ⇌ pcholeic_hs [bc] | several | - | - | -
Colon_EX_pcholeic_hs(e)_[bc] | pcholeic_hs [bc] → Colon_pcholeic_hs [extracellular space] | several | - | - | -
Colon_PCHOLEIC_HSt1e | Colon_pcholeic_hs [extracellular space] → Colon_pcholeic_hs [cytosol] | several | - | - | -
Colon_PCHOLEIC_HSABCt | Colon_h2o [cytosol] + Colon_atp [cytosol] + Colon_pcholeic_hs [cytosol] → Colon_h [cytosol] + Colon_adp [cytosol] + Colon_pi [cytosol] + Colon_pcholeic_hs [extracellular space] | several | - | ABCB4 or ABCA1 or ATP8B1 or ATP8B2 or ATP10A | -
Pancreas_EX_pcholeic_hs(e)_[bc] | pcholeic_hs [bc] → Pancreas_pcholeic_hs [extracellular space] | several | - | - | -
Pancreas_PCHOLEIC_HSt1e | Pancreas_pcholeic_hs [extracellular space] → Pancreas_pcholeic_hs [cytosol] | several | - | - | -
Pancreas_PCHOLEIC_HSABCt | Pancreas_h2o [cytosol] + Pancreas_atp [cytosol] + Pancreas_pcholeic_hs [cytosol] → Pancreas_h [cytosol] + Pancreas_adp [cytosol] + Pancreas_pi [cytosol] + Pancreas_pcholeic_hs [extracellular space] | several | - | ABCB4 or ABCA1 or ATP8B1 or ATP8B2 or ATP10A | -
Lung_EX_pcholeic_hs(e)_[bc] | Lung_pcholeic_hs [extracellular space] ⇌ pcholeic_hs [bc] | several | - | - | -
Kidney_PCHOLET_HSABCt | Kidney_h2o [cytosol] + Kidney_atp [cytosol] + Kidney_pcholet_hs [cytosol] → Kidney_h [cytosol] + Kidney_adp [cytosol] + Kidney_pi [cytosol] + Kidney_pcholet_hs [extracellular space] | several | - | ABCB4 or ABCA1 or ATP8B1 or ATP8B2 or ATP10A | -
Kidney_PCHOLET_HSt1e | Kidney_pcholet_hs [extracellular space] → Kidney_pcholet_hs [cytosol] | several | - | - | -
Kidney_PCHOLET_HSABCt[bcK] | Kidney_h2o [cytosol] + Kidney_atp [cytosol] + Kidney_pcholet_hs [cytosol] → Kidney_h [cytosol] + Kidney_adp [cytosol] + Kidney_pi [cytosol] + Kidney_pcholet_hs [bcK] | several | - | ABCB4 or ABCA1 or ATP8B1 or ATP8B2 or ATP10A | -
Kidney_EX_pcholet_hs[bcK]_[bc] | Kidney_pcholet_hs [bcK] → pcholet_hs [bc] | several | - | - | -
Liver_EX_pcholet_hs(e)_[bc] | Liver_pcholet_hs [extracellular space] ⇌ pcholet_hs [bc] | several | - | - | -
Kidney_EX_pcholet_hs(e)_[bc] | pcholet_hs [bc] → Kidney_pcholet_hs [extracellular space] | several | - | - | -
Kidney_EX_pcholet_hs(e)_[u] | Kidney_pcholet_hs [extracellular space] → pcholet_hs [compartment u] | several | - | - | -
Kidney_EX_pcholet_hs(e)_[bcK] | Kidney_pcholet_hs [extracellular space] → Kidney_pcholet_hs [bcK] | several | - | - | -
Agland_EX_pcholet_hs(e)_[bc] | Agland_pcholet_hs [extracellular space] ⇌ pcholet_hs [bc] | several | - | - | -
Heart_EX_pcholet_hs(e)_[bc] | Heart_pcholet_hs [extracellular space] ⇌ pcholet_hs [bc] | several | - | - | -
Thyroidgland_EX_pcholet_hs(e)_[bc] | Thyroidgland_pcholet_hs [extracellular space] ⇌ pcholet_hs [bc] | several | - | - | -
Colon_EX_pcholet_hs(e)_[bc] | pcholet_hs [bc] → Colon_pcholet_hs [extracellular space] | several | - | - | -
Colon_PCHOLET_HSt1e | Colon_pcholet_hs [extracellular space] → Colon_pcholet_hs [cytosol] | several | - | - | -
Colon_PCHOLET_HSABCt | Colon_h2o [cytosol] + Colon_atp [cytosol] + Colon_pcholet_hs [cytosol] → Colon_h [cytosol] + Colon_adp [cytosol] + Colon_pi [cytosol] + Colon_pcholet_hs [extracellular space] | several | - | ABCB4 or ABCA1 or ATP8B1 or ATP8B2 or ATP10A | -
Pancreas_EX_pcholet_hs(e)_[bc] | pcholet_hs [bc] → Pancreas_pcholet_hs [extracellular space] | several | - | - | -
Pancreas_PCHOLET_HSt1e | Pancreas_pcholet_hs [extracellular space] → Pancreas_pcholet_hs [cytosol] | several | - | - | -
Pancreas_PCHOLET_HSABCt | Pancreas_h2o [cytosol] + Pancreas_atp [cytosol] + Pancreas_pcholet_hs [cytosol] → Pancreas_h [cytosol] + Pancreas_adp [cytosol] + Pancreas_pi [cytosol] + Pancreas_pcholet_hs [extracellular space] | several | - | ABCB4 or ABCA1 or ATP8B1 or ATP8B2 or ATP10A | -
Lung_EX_pcholet_hs(e)_[bc] | Lung_pcholet_hs [extracellular space] ⇌ pcholet_hs [bc] | several | - | - | -
Kidney_PCHOLLINL_HSABCt | Kidney_h2o [cytosol] + Kidney_atp [cytosol] + Kidney_pchollinl_hs [cytosol] → Kidney_h [cytosol] + Kidney_adp [cytosol] + Kidney_pi [cytosol] + Kidney_pchollinl_hs [extracellular space] | several | - | ABCB4 or ABCA1 or ATP8B1 or ATP8B2 or ATP10A | -
Kidney_PCHOLLINL_HSt1e | Kidney_pchollinl_hs [extracellular space] → Kidney_pchollinl_hs [cytosol] | several | - | - | -
Kidney_PCHOLLINL_HSABCt[bcK] | Kidney_h2o [cytosol] + Kidney_atp [cytosol] + Kidney_pchollinl_hs [cytosol] → Kidney_h [cytosol] + Kidney_adp [cytosol] + Kidney_pi [cytosol] + Kidney_pchollinl_hs [bcK] | several | - | ABCB4 or ABCA1 or ATP8B1 or ATP8B2 or ATP10A | -
Kidney_EX_pchollinl_hs[bcK]_[bc] | Kidney_pchollinl_hs [bcK] → pchollinl_hs [bc] | several | - | - | -
Liver_EX_pchollinl_hs(e)_[bc] | Liver_pchollinl_hs [extracellular space] ⇌ pchollinl_hs [bc] | several | - | - | -
Kidney_EX_pchollinl_hs(e)_[bc] | pchollinl_hs [bc] → Kidney_pchollinl_hs [extracellular space] | several | - | - | -
Kidney_EX_pchollinl_hs(e)_[u] | Kidney_pchollinl_hs [extracellular space] → pchollinl_hs [compartment u] | several | - | - | -
Kidney_EX_pchollinl_hs(e)_[bcK] | Kidney_pchollinl_hs [extracellular space] → Kidney_pchollinl_hs [bcK] | several | - | - | -
Agland_EX_pchollinl_hs(e)_[bc] | Agland_pchollinl_hs [extracellular space] ⇌ pchollinl_hs [bc] | several | - | - | -
Colon_EX_pchollinl_hs(e)_[bc] | pchollinl_hs [bc] → Colon_pchollinl_hs [extracellular space] | several | - | - | -
Colon_PCHOLLINL_HSt1e | Colon_pchollinl_hs [extracellular space] → Colon_pchollinl_hs [cytosol] | several | - | - | -
Colon_PCHOLLINL_HSABCt | Colon_h2o [cytosol] + Colon_atp [cytosol] + Colon_pchollinl_hs [cytosol] → Colon_h [cytosol] + Colon_adp [cytosol] + Colon_pi [cytosol] + Colon_pchollinl_hs [extracellular space] | several | - | ABCB4 or ABCA1 or ATP8B1 or ATP8B2 or ATP10A | -
Pancreas_EX_pchollinl_hs(e)_[bc] | pchollinl_hs [bc] → Pancreas_pchollinl_hs [extracellular space] | several | - | - | -
Pancreas_PCHOLLINL_HSt1e | Pancreas_pchollinl_hs [extracellular space] → Pancreas_pchollinl_hs [cytosol] | several | - | - | -
Pancreas_PCHOLLINL_HSABCt | Pancreas_h2o [cytosol] + Pancreas_atp [cytosol] + Pancreas_pchollinl_hs [cytosol] → Pancreas_h [cytosol] + Pancreas_adp [cytosol] + Pancreas_pi [cytosol] + Pancreas_pchollinl_hs [extracellular space] | several | - | ABCB4 or ABCA1 or ATP8B1 or ATP8B2 or ATP10A | -
Lung_EX_pchollinl_hs(e)_[bc] | Lung_pchollinl_hs [extracellular space] ⇌ pchollinl_hs [bc] | several | - | - | -
Kidney_PCHOLMYR_HsABCt | Kidney_h2o [cytosol] + Kidney_atp [cytosol] + Kidney_pcholmyr_hs [cytosol] → Kidney_h [cytosol] + Kidney_adp [cytosol] + Kidney_pi [cytosol] + Kidney_pcholmyr_hs [extracellular space] | several | - | ABCB4 or ABCA1 or ATP8B1 or ATP8B2 or ATP10A | -
Kidney_PCHOLMYR_Hst1e | Kidney_pcholmyr_hs [extracellular space] → Kidney_pcholmyr_hs [cytosol] | several | - | - | -
Kidney_PCHOLMYR_HsABCt[bcK] | Kidney_h2o [cytosol] + Kidney_atp [cytosol] + Kidney_pcholmyr_hs [cytosol] → Kidney_h [cytosol] + Kidney_adp [cytosol] + Kidney_pi [cytosol] + Kidney_pcholmyr_hs [bcK] | several | - | ABCB4 or ABCA1 or ATP8B1 or ATP8B2 or ATP10A | -
Kidney_EX_pcholmyr_hs[bcK]_[bc] | Kidney_pcholmyr_hs [bcK] → pcholmyr_hs [bc] | several | - | - | -
Liver_EX_pcholmyr_hs(e)_[bc] | Liver_pcholmyr_hs [extracellular space] ⇌ pcholmyr_hs [bc] | several | - | - | -
Kidney_EX_pcholmyr_hs(e)_[bc] | pcholmyr_hs [bc] → Kidney_pcholmyr_hs [extracellular space] | several | - | - | -
Kidney_EX_pcholmyr_hs(e)_[u] | Kidney_pcholmyr_hs [extracellular space] → pcholmyr_hs [compartment u] | several | - | - | -
Kidney_EX_pcholmyr_hs(e)_[bcK] | Kidney_pcholmyr_hs [extracellular space] → Kidney_pcholmyr_hs [bcK] | several | - | - | -
Agland_EX_pcholmyr_hs(e)_[bc] | Agland_pcholmyr_hs [extracellular space] ⇌ pcholmyr_hs [bc] | several | - | - | -
Colon_EX_pcholmyr_hs(e)_[bc] | pcholmyr_hs [bc] → Colon_pcholmyr_hs [extracellular space] | several | - | - | -
Colon_PCHOLMYR_Hst1e | Colon_pcholmyr_hs [extracellular space] → Colon_pcholmyr_hs [cytosol] | several | - | - | -
Colon_PCHOLMYR_HsABCt | Colon_h2o [cytosol] + Colon_atp [cytosol] + Colon_pcholmyr_hs [cytosol] → Colon_h [cytosol] + Colon_adp [cytosol] + Colon_pi [cytosol] + Colon_pcholmyr_hs [extracellular space] | several | - | ABCB4 or ABCA1 or ATP8B1 or ATP8B2 or ATP10A | -
Pancreas_EX_pcholmyr_hs(e)_[bc] | pcholmyr_hs [bc] → Pancreas_pcholmyr_hs [extracellular space] | several | - | - | -
Pancreas_PCHOLMYR_Hst1e | Pancreas_pcholmyr_hs [extracellular space] → Pancreas_pcholmyr_hs [cytosol] | several | - | - | -
Pancreas_PCHOLMYR_HsABCt | Pancreas_h2o [cytosol] + Pancreas_atp [cytosol] + Pancreas_pcholmyr_hs [cytosol] → Pancreas_h [cytosol] + Pancreas_adp [cytosol] + Pancreas_pi [cytosol] + Pancreas_pcholmyr_hs [extracellular space] | several | - | ABCB4 or ABCA1 or ATP8B1 or ATP8B2 or ATP10A | -
Lung_EX_pcholmyr_hs(e)_[bc] | Lung_pcholmyr_hs [extracellular space] ⇌ pcholmyr_hs [bc] | several | - | - | -
Kidney_PCHOLN15_HSABCt | Kidney_h2o [cytosol] + Kidney_atp [cytosol] + Kidney_pcholn15_hs [cytosol] → Kidney_h [cytosol] + Kidney_adp [cytosol] + Kidney_pi [cytosol] + Kidney_pcholn15_hs [extracellular space] | several | - | ABCB4 or ABCA1 or ATP8B1 or ATP8B2 or ATP10A | -
Kidney_PCHOLN15_HSt1e | Kidney_pcholn15_hs [extracellular space] → Kidney_pcholn15_hs [cytosol] | several | - | - | -
Kidney_PCHOLN15_HSABCt[bcK] | Kidney_h2o [cytosol] + Kidney_atp [cytosol] + Kidney_pcholn15_hs [cytosol] → Kidney_h [cytosol] + Kidney_adp [cytosol] + Kidney_pi [cytosol] + Kidney_pcholn15_hs [bcK] | several | - | ABCB4 or ABCA1 or ATP8B1 or ATP8B2 or ATP10A | -
Kidney_EX_pcholn15_hs[bcK]_[bc] | Kidney_pcholn15_hs [bcK] → pcholn15_hs [bc] | several | - | - | -
Liver_EX_pcholn15_hs(e)_[bc] | Liver_pcholn15_hs [extracellular space] ⇌ pcholn15_hs [bc] | several | - | - | -
Kidney_EX_pcholn15_hs(e)_[bc] | pcholn15_hs [bc] → Kidney_pcholn15_hs [extracellular space] | several | - | - | -
Kidney_EX_pcholn15_hs(e)_[u] | Kidney_pcholn15_hs [extracellular space] → pcholn15_hs [compartment u] | several | - | - | -
Kidney_EX_pcholn15_hs(e)_[bcK] | Kidney_pcholn15_hs [extracellular space] → Kidney_pcholn15_hs [bcK] | several | - | - | -
Agland_EX_pcholn15_hs(e)_[bc] | Agland_pcholn15_hs [extracellular space] ⇌ pcholn15_hs [bc] | several | - | - | -
Skin_EX_pcholn15_hs(e)_[bc] | Skin_pcholn15_hs [extracellular space] ⇌ pcholn15_hs [bc] | several | - | - | -
Colon_EX_pcholn15_hs(e)_[bc] | pcholn15_hs [bc] → Colon_pcholn15_hs [extracellular space] | several | - | - | -
Colon_PCHOLN15_HSt1e | Colon_pcholn15_hs [extracellular space] → Colon_pcholn15_hs [cytosol] | several | - | - | -
Colon_PCHOLN15_HSABCt | Colon_h2o [cytosol] + Colon_atp [cytosol] + Colon_pcholn15_hs [cytosol] → Colon_h [cytosol] + Colon_adp [cytosol] + Colon_pi [cytosol] + Colon_pcholn15_hs [extracellular space] | several | - | ABCB4 or ABCA1 or ATP8B1 or ATP8B2 or ATP10A | -
Pancreas_EX_pcholn15_hs(e)_[bc] | pcholn15_hs [bc] → Pancreas_pcholn15_hs [extracellular space] | several | - | - | -
Pancreas_PCHOLN15_HSt1e | Pancreas_pcholn15_hs [extracellular space] → Pancreas_pcholn15_hs [cytosol] | several | - | - | -
Pancreas_PCHOLN15_HSABCt | Pancreas_h2o [cytosol] + Pancreas_atp [cytosol] + Pancreas_pcholn15_hs [cytosol] → Pancreas_h [cytosol] + Pancreas_adp [cytosol] + Pancreas_pi [cytosol] + Pancreas_pcholn15_hs [extracellular space] | several | - | ABCB4 or ABCA1 or ATP8B1 or ATP8B2 or ATP10A | -
Lung_EX_pcholn15_hs(e)_[bc] | Lung_pcholn15_hs [extracellular space] ⇌ pcholn15_hs [bc] | several | - | - | -
CD4Tcells_EX_pcholn15_hs(e)_[bc] | CD4Tcells_pcholn15_hs [extracellular space] ⇌ pcholn15_hs [bc] | several | - | - | -
Kidney_PCHOLN183_HSABCt | Kidney_h2o [cytosol] + Kidney_atp [cytosol] + Kidney_pcholn183_hs [cytosol] → Kidney_h [cytosol] + Kidney_adp [cytosol] + Kidney_pi [cytosol] + Kidney_pcholn183_hs [extracellular space] | several | - | ABCB4 or ABCA1 or ATP8B1 or ATP8B2 or ATP10A | -
Kidney_PCHOLN183_HSt1e | Kidney_pcholn183_hs [extracellular space] → Kidney_pcholn183_hs [cytosol] | several | - | - | -
Kidney_PCHOLN183_HSABCt[bcK] | Kidney_h2o [cytosol] + Kidney_atp [cytosol] + Kidney_pcholn183_hs [cytosol] → Kidney_h [cytosol] + Kidney_adp [cytosol] + Kidney_pi [cytosol] + Kidney_pcholn183_hs [bcK] | several | - | ABCB4 or ABCA1 or ATP8B1 or ATP8B2 or ATP10A | -
Kidney_EX_pcholn183_hs[bcK]_[bc] | Kidney_pcholn183_hs [bcK] → pcholn183_hs [bc] | several | - | - | -
Liver_EX_pcholn183_hs(e)_[bc] | Liver_pcholn183_hs [extracellular space] ⇌ pcholn183_hs [bc] | several | - | - | -
Kidney_EX_pcholn183_hs(e)_[bc] | pcholn183_hs [bc] → Kidney_pcholn183_hs [extracellular space] | several | - | - | -
Kidney_EX_pcholn183_hs(e)_[u] | Kidney_pcholn183_hs [extracellular space] → pcholn183_hs [compartment u] | several | - | - | -
Kidney_EX_pcholn183_hs(e)_[bcK] | Kidney_pcholn183_hs [extracellular space] → Kidney_pcholn183_hs [bcK] | several | - | - | -
Agland_EX_pcholn183_hs(e)_[bc] | Agland_pcholn183_hs [extracellular space] ⇌ pcholn183_hs [bc] | several | - | - | -
Colon_EX_pcholn183_hs(e)_[bc] | pcholn183_hs [bc] → Colon_pcholn183_hs [extracellular space] | several | - | - | -
Colon_PCHOLN183_HSt1e | Colon_pcholn183_hs [extracellular space] → Colon_pcholn183_hs [cytosol] | several | - | - | -
Colon_PCHOLN183_HSABCt | Colon_h2o [cytosol] + Colon_atp [cytosol] + Colon_pcholn183_hs [cytosol] → Colon_h [cytosol] + Colon_adp [cytosol] + Colon_pi [cytosol] + Colon_pcholn183_hs [extracellular space] | several | - | ABCB4 or ABCA1 or ATP8B1 or ATP8B2 or ATP10A | -
Pancreas_EX_pcholn183_hs(e)_[bc] | pcholn183_hs [bc] → Pancreas_pcholn183_hs [extracellular space] | several | - | - | -
Pancreas_PCHOLN183_HSt1e | Pancreas_pcholn183_hs [extracellular space] → Pancreas_pcholn183_hs [cytosol] | several | - | - | -
Pancreas_PCHOLN183_HSABCt | Pancreas_h2o [cytosol] + Pancreas_atp [cytosol] + Pancreas_pcholn183_hs [cytosol] → Pancreas_h [cytosol] + Pancreas_adp [cytosol] + Pancreas_pi [cytosol] + Pancreas_pcholn183_hs [extracellular space] | several | - | ABCB4 or ABCA1 or ATP8B1 or ATP8B2 or ATP10A | -
Lung_EX_pcholn183_hs(e)_[bc] | Lung_pcholn183_hs [extracellular space] ⇌ pcholn183_hs [bc] | several | - | - | -
Kidney_PCHOLN1836_HSABCt | Kidney_h2o [cytosol] + Kidney_atp [cytosol] + Kidney_pcholn1836_hs [cytosol] → Kidney_h [cytosol] + Kidney_adp [cytosol] + Kidney_pi [cytosol] + Kidney_pcholn1836_hs [extracellular space] | several | - | ABCB4 or ABCA1 or ATP8B1 or ATP8B2 or ATP10A | -
Kidney_PCHOLN1836_HSt1e | Kidney_pcholn1836_hs [extracellular space] → Kidney_pcholn1836_hs [cytosol] | several | - | - | -
Kidney_PCHOLN1836_HSABCt[bcK] | Kidney_h2o [cytosol] + Kidney_atp [cytosol] + Kidney_pcholn1836_hs [cytosol] → Kidney_h [cytosol] + Kidney_adp [cytosol] + Kidney_pi [cytosol] + Kidney_pcholn1836_hs [bcK] | several | - | ABCB4 or ABCA1 or ATP8B1 or ATP8B2 or ATP10A | -
Kidney_EX_pcholn1836_hs[bcK]_[bc] | Kidney_pcholn1836_hs [bcK] → pcholn1836_hs [bc] | several | - | - | -
Liver_EX_pcholn1836_hs(e)_[bc] | Liver_pcholn1836_hs [extracellular space] ⇌ pcholn1836_hs [bc] | several | - | - | -
Kidney_EX_pcholn1836_hs(e)_[bc] | pcholn1836_hs [bc] → Kidney_pcholn1836_hs [extracellular space] | several | - | - | -
Kidney_EX_pcholn1836_hs(e)_[u] | Kidney_pcholn1836_hs [extracellular space] → pcholn1836_hs [compartment u] | several | - | - | -
Kidney_EX_pcholn1836_hs(e)_[bcK] | Kidney_pcholn1836_hs [extracellular space] → Kidney_pcholn1836_hs [bcK] | several | - | - | -
Agland_EX_pcholn1836_hs(e)_[bc] | Agland_pcholn1836_hs [extracellular space] ⇌ pcholn1836_hs [bc] | several | - | - | -
Colon_EX_pcholn1836_hs(e)_[bc] | pcholn1836_hs [bc] → Colon_pcholn1836_hs [extracellular space] | several | - | - | -
Colon_PCHOLN1836_HSt1e | Colon_pcholn1836_hs [extracellular space] → Colon_pcholn1836_hs [cytosol] | several | - | - | -
Colon_PCHOLN1836_HSABCt | Colon_h2o [cytosol] + Colon_atp [cytosol] + Colon_pcholn1836_hs [cytosol] → Colon_h [cytosol] + Colon_adp [cytosol] + Colon_pi [cytosol] + Colon_pcholn1836_hs [extracellular space] | several | - | ABCB4 or ABCA1 or ATP8B1 or ATP8B2 or ATP10A | -
Pancreas_EX_pcholn1836_hs(e)_[bc] | pcholn1836_hs [bc] → Pancreas_pcholn1836_hs [extracellular space] | several | - | - | -
Pancreas_PCHOLN1836_HSt1e | Pancreas_pcholn1836_hs [extracellular space] → Pancreas_pcholn1836_hs [cytosol] | several | - | - | -
Pancreas_PCHOLN1836_HSABCt | Pancreas_h2o [cytosol] + Pancreas_atp [cytosol] + Pancreas_pcholn1836_hs [cytosol] → Pancreas_h [cytosol] + Pancreas_adp [cytosol] + Pancreas_pi [cytosol] + Pancreas_pcholn1836_hs [extracellular space] | several | - | ABCB4 or ABCA1 or ATP8B1 or ATP8B2 or ATP10A | -
Lung_EX_pcholn1836_hs(e)_[bc] | Lung_pcholn1836_hs [extracellular space] ⇌ pcholn1836_hs [bc] | several | - | - | -
Kidney_PCHOLN19_HSABCt | Kidney_h2o [cytosol] + Kidney_atp [cytosol] + Kidney_pcholn19_hs [cytosol] → Kidney_h [cytosol] + Kidney_adp [cytosol] + Kidney_pi [cytosol] + Kidney_pcholn19_hs [extracellular space] | several | - | ABCB4 or ABCA1 or ATP8B1 or ATP8B2 or ATP10A | -
Kidney_PCHOLN19_HSt1e | Kidney_pcholn19_hs [extracellular space] → Kidney_pcholn19_hs [cytosol] | several | - | - | -
Kidney_PCHOLN19_HSABCt[bcK] | Kidney_h2o [cytosol] + Kidney_atp [cytosol] + Kidney_pcholn19_hs [cytosol] → Kidney_h [cytosol] + Kidney_adp [cytosol] + Kidney_pi [cytosol] + Kidney_pcholn19_hs [bcK] | several | - | ABCB4 or ABCA1 or ATP8B1 or ATP8B2 or ATP10A | -
Kidney_EX_pcholn19_hs[bcK]_[bc] | Kidney_pcholn19_hs [bcK] → pcholn19_hs [bc] | several | - | - | -
Liver_EX_pcholn19_hs(e)_[bc] | Liver_pcholn19_hs [extracellular space] ⇌ pcholn19_hs [bc] | several | - | - | -
Kidney_EX_pcholn19_hs(e)_[bc] | pcholn19_hs [bc] → Kidney_pcholn19_hs [extracellular space] | several | - | - | -
Kidney_EX_pcholn19_hs(e)_[u] | Kidney_pcholn19_hs [extracellular space] → pcholn19_hs [compartment u] | several | - | - | -
Kidney_EX_pcholn19_hs(e)_[bcK] | Kidney_pcholn19_hs [extracellular space] → Kidney_pcholn19_hs [bcK] | several | - | - | -
Agland_EX_pcholn19_hs(e)_[bc] | Agland_pcholn19_hs [extracellular space] ⇌ pcholn19_hs [bc] | several | - | - | -
Colon_EX_pcholn19_hs(e)_[bc] | pcholn19_hs [bc] → Colon_pcholn19_hs [extracellular space] | several | - | - | -
Colon_PCHOLN19_HSt1e | Colon_pcholn19_hs [extracellular space] → Colon_pcholn19_hs [cytosol] | several | - | - | -
Colon_PCHOLN19_HSABCt | Colon_h2o [cytosol] + Colon_atp [cytosol] + Colon_pcholn19_hs [cytosol] → Colon_h [cytosol] + Colon_adp [cytosol] + Colon_pi [cytosol] + Colon_pcholn19_hs [extracellular space] | several | - | ABCB4 or ABCA1 or ATP8B1 or ATP8B2 or ATP10A | -
Pancreas_EX_pcholn19_hs(e)_[bc] | pcholn19_hs [bc] → Pancreas_pcholn19_hs [extracellular space] | several | - | - | -
Pancreas_PCHOLN19_HSt1e | Pancreas_pcholn19_hs [extracellular space] → Pancreas_pcholn19_hs [cytosol] | several | - | - | -
Pancreas_PCHOLN19_HSABCt | Pancreas_h2o [cytosol] + Pancreas_atp [cytosol] + Pancreas_pcholn19_hs [cytosol] → Pancreas_h [cytosol] + Pancreas_adp [cytosol] + Pancreas_pi [cytosol] + Pancreas_pcholn19_hs [extracellular space] | several | - | ABCB4 or ABCA1 or ATP8B1 or ATP8B2 or ATP10A | -
Lung_EX_pcholn19_hs(e)_[bc] | Lung_pcholn19_hs [extracellular space] ⇌ pcholn19_hs [bc] | several | - | - | -
Kidney_PCHOLN201_HSABCt | Kidney_h2o [cytosol] + Kidney_atp [cytosol] + Kidney_pcholn201_hs [cytosol] → Kidney_h [cytosol] + Kidney_adp [cytosol] + Kidney_pi [cytosol] + Kidney_pcholn201_hs [extracellular space] | several | - | ABCB4 or ABCA1 or ATP8B1 or ATP8B2 or ATP10A | -
Kidney_PCHOLN201_HSt1e | Kidney_pcholn201_hs [extracellular space] → Kidney_pcholn201_hs [cytosol] | several | - | - | -
Kidney_PCHOLN201_HSABCt[bcK] | Kidney_h2o [cytosol] + Kidney_atp [cytosol] + Kidney_pcholn201_hs [cytosol] → Kidney_h [cytosol] + Kidney_adp [cytosol] + Kidney_pi [cytosol] + Kidney_pcholn201_hs [bcK] | several | - | ABCB4 or ABCA1 or ATP8B1 or ATP8B2 or ATP10A | -
Kidney_EX_pcholn201_hs[bcK]_[bc] | Kidney_pcholn201_hs [bcK] → pcholn201_hs [bc] | several | - | - | -
Liver_EX_pcholn201_hs(e)_[bc] | Liver_pcholn201_hs [extracellular space] ⇌ pcholn201_hs [bc] | several | - | - | -
Kidney_EX_pcholn201_hs(e)_[bc] | pcholn201_hs [bc] → Kidney_pcholn201_hs [extracellular space] | several | - | - | -
Kidney_EX_pcholn201_hs(e)_[u] | Kidney_pcholn201_hs [extracellular space] → pcholn201_hs [compartment u] | several | - | - | -
Kidney_EX_pcholn201_hs(e)_[bcK] | Kidney_pcholn201_hs [extracellular space] → Kidney_pcholn201_hs [bcK] | several | - | - | -
Agland_EX_pcholn201_hs(e)_[bc] | Agland_pcholn201_hs [extracellular space] ⇌ pcholn201_hs [bc] | several | - | - | -
Colon_EX_pcholn201_hs(e)_[bc] | pcholn201_hs [bc] → Colon_pcholn201_hs [extracellular space] | several | - | - | -
Colon_PCHOLN201_HSt1e | Colon_pcholn201_hs [extracellular space] → Colon_pcholn201_hs [cytosol] | several | - | - | -
Colon_PCHOLN201_HSABCt | Colon_h2o [cytosol] + Colon_atp [cytosol] + Colon_pcholn201_hs [cytosol] → Colon_h [cytosol] + Colon_adp [cytosol] + Colon_pi [cytosol] + Colon_pcholn201_hs [extracellular space] | several | - | ABCB4 or ABCA1 or ATP8B1 or ATP8B2 or ATP10A | -
Pancreas_EX_pcholn201_hs(e)_[bc] | pcholn201_hs [bc] → Pancreas_pcholn201_hs [extracellular space] | several | - | - | -
Pancreas_PCHOLN201_HSt1e | Pancreas_pcholn201_hs [extracellular space] → Pancreas_pcholn201_hs [cytosol] | several | - | - | -
Pancreas_PCHOLN201_HSABCt | Pancreas_h2o [cytosol] + Pancreas_atp [cytosol] + Pancreas_pcholn201_hs [cytosol] → Pancreas_h [cytosol] + Pancreas_adp [cytosol] + Pancreas_pi [cytosol] + Pancreas_pcholn201_hs [extracellular space] | several | - | ABCB4 or ABCA1 or ATP8B1 or ATP8B2 or ATP10A | -
Lung_EX_pcholn201_hs(e)_[bc] | Lung_pcholn201_hs [extracellular space] ⇌ pcholn201_hs [bc] | several | - | - | -
Kidney_PCHOLN203_HSABCt | Kidney_h2o [cytosol] + Kidney_atp [cytosol] + Kidney_pcholn203_hs [cytosol] → Kidney_h [cytosol] + Kidney_adp [cytosol] + Kidney_pi [cytosol] + Kidney_pcholn203_hs [extracellular space] | several | - | ABCB4 or ABCA1 or ATP8B1 or ATP8B2 or ATP10A | -
Kidney_PCHOLN203_HSt1e | Kidney_pcholn203_hs [extracellular space] → Kidney_pcholn203_hs [cytosol] | several | - | - | -
Kidney_PCHOLN203_HSABCt[bcK] | Kidney_h2o [cytosol] + Kidney_atp [cytosol] + Kidney_pcholn203_hs [cytosol] → Kidney_h [cytosol] + Kidney_adp [cytosol] + Kidney_pi [cytosol] + Kidney_pcholn203_hs [bcK] | several | - | ABCB4 or ABCA1 or ATP8B1 or ATP8B2 or ATP10A | -
Kidney_EX_pcholn203_hs[bcK]_[bc] | Kidney_pcholn203_hs [bcK] → pcholn203_hs [bc] | several | - | - | -
Liver_EX_pcholn203_hs(e)_[bc] | Liver_pcholn203_hs [extracellular space] ⇌ pcholn203_hs [bc] | several | - | - | -
Kidney_EX_pcholn203_hs(e)_[bc] | pcholn203_hs [bc] → Kidney_pcholn203_hs [extracellular space] | several | - | - | -
Kidney_EX_pcholn203_hs(e)_[u] | Kidney_pcholn203_hs [extracellular space] → pcholn203_hs [compartment u] | several | - | - | -
Kidney_EX_pcholn203_hs(e)_[bcK] | Kidney_pcholn203_hs [extracellular space] → Kidney_pcholn203_hs [bcK] | several | - | - | -
Agland_EX_pcholn203_hs(e)_[bc] | Agland_pcholn203_hs [extracellular space] ⇌ pcholn203_hs [bc] | several | - | - | -
Prostate_EX_pcholn203_hs(e)_[bc] | Prostate_pcholn203_hs [extracellular space] ⇌ pcholn203_hs [bc] | several | - | - | -
Urinarybladder_EX_pcholn203_hs(e)_[bc] | Urinarybladder_pcholn203_hs [extracellular space] ⇌ pcholn203_hs [bc] | several | - | - | -
Stomach_EX_pcholn203_hs(e)_[bc] | Stomach_pcholn203_hs [extracellular space] ⇌ pcholn203_hs [bc] | several | - | - | -
Colon_EX_pcholn203_hs(e)_[bc] | pcholn203_hs [bc] → Colon_pcholn203_hs [extracellular space] | several | - | - | -
Colon_PCHOLN203_HSt1e | Colon_pcholn203_hs [extracellular space] → Colon_pcholn203_hs [cytosol] | several | - | - | -
Colon_PCHOLN203_HSABCt | Colon_h2o [cytosol] + Colon_atp [cytosol] + Colon_pcholn203_hs [cytosol] → Colon_h [cytosol] + Colon_adp [cytosol] + Colon_pi [cytosol] + Colon_pcholn203_hs [extracellular space] | several | - | ABCB4 or ABCA1 or ATP8B1 or ATP8B2 or ATP10A | -
Pancreas_EX_pcholn203_hs(e)_[bc] | pcholn203_hs [bc] → Pancreas_pcholn203_hs [extracellular space] | several | - | - | -
Pancreas_PCHOLN203_HSt1e | Pancreas_pcholn203_hs [extracellular space] → Pancreas_pcholn203_hs [cytosol] | several | - | - | -
Pancreas_PCHOLN203_HSABCt | Pancreas_h2o [cytosol] + Pancreas_atp [cytosol] + Pancreas_pcholn203_hs [cytosol] → Pancreas_h [cytosol] + Pancreas_adp [cytosol] + Pancreas_pi [cytosol] + Pancreas_pcholn203_hs [extracellular space] | several | - | ABCB4 or ABCA1 or ATP8B1 or ATP8B2 or ATP10A | -
Lung_EX_pcholn203_hs(e)_[bc] | Lung_pcholn203_hs [extracellular space] ⇌ pcholn203_hs [bc] | several | - | - | -
Kidney_PCHOLN204_HSABCt | Kidney_h2o [cytosol] + Kidney_atp [cytosol] + Kidney_pcholn204_hs [cytosol] → Kidney_h [cytosol] + Kidney_adp [cytosol] + Kidney_pi [cytosol] + Kidney_pcholn204_hs [extracellular space] | several | - | ABCB4 or ABCA1 or ATP8B1 or ATP8B2 or ATP10A | -
Kidney_PCHOLN204_HSt1e | Kidney_pcholn204_hs [extracellular space] → Kidney_pcholn204_hs [cytosol] | several | - | - | -
Kidney_PCHOLN204_HSABCt[bcK] | Kidney_h2o [cytosol] + Kidney_atp [cytosol] + Kidney_pcholn204_hs [cytosol] → Kidney_h [cytosol] + Kidney_adp [cytosol] + Kidney_pi [cytosol] + Kidney_pcholn204_hs [bcK] | several | - | ABCB4 or ABCA1 or ATP8B1 or ATP8B2 or ATP10A | -
Kidney_EX_pcholn204_hs[bcK]_[bc] | Kidney_pcholn204_hs [bcK] → pcholn204_hs [bc] | several | - | - | -
Liver_EX_pcholn204_hs(e)_[bc] | Liver_pcholn204_hs [extracellular space] ⇌ pcholn204_hs [bc] | several | - | - | -
Kidney_EX_pcholn204_hs(e)_[bc] | pcholn204_hs [bc] → Kidney_pcholn204_hs [extracellular space] | several | - | - | -
Kidney_EX_pcholn204_hs(e)_[u] | Kidney_pcholn204_hs [extracellular space] → pcholn204_hs [compartment u] | several | - | - | -
Kidney_EX_pcholn204_hs(e)_[bcK] | Kidney_pcholn204_hs [extracellular space] → Kidney_pcholn204_hs [bcK] | several | - | - | -
Agland_EX_pcholn204_hs(e)_[bc] | Agland_pcholn204_hs [extracellular space] ⇌ pcholn204_hs [bc] | several | - | - | -
Colon_EX_pcholn204_hs(e)_[bc] | pcholn204_hs [bc] → Colon_pcholn204_hs [extracellular space] | several | - | - | -
Colon_PCHOLN204_HSt1e | Colon_pcholn204_hs [extracellular space] → Colon_pcholn204_hs [cytosol] | several | - | - | -
Colon_PCHOLN204_HSABCt | Colon_h2o [cytosol] + Colon_atp [cytosol] + Colon_pcholn204_hs [cytosol] → Colon_h [cytosol] + Colon_adp [cytosol] + Colon_pi [cytosol] + Colon_pcholn204_hs [extracellular space] | several | - | ABCB4 or ABCA1 or ATP8B1 or ATP8B2 or ATP10A | -
Pancreas_EX_pcholn204_hs(e)_[bc] | pcholn204_hs [bc] → Pancreas_pcholn204_hs [extracellular space] | several | - | - | -
Pancreas_PCHOLN204_HSt1e | Pancreas_pcholn204_hs [extracellular space] → Pancreas_pcholn204_hs [cytosol] | several | - | - | -
Pancreas_PCHOLN204_HSABCt | Pancreas_h2o [cytosol] + Pancreas_atp [cytosol] + Pancreas_pcholn204_hs [cytosol] → Pancreas_h [cytosol] + Pancreas_adp [cytosol] + Pancreas_pi [cytosol] + Pancreas_pcholn204_hs [extracellular space] | several | - | ABCB4 or ABCA1 or ATP8B1 or ATP8B2 or ATP10A | -
Lung_EX_pcholn204_hs(e)_[bc] | Lung_pcholn204_hs [extracellular space] ⇌ pcholn204_hs [bc] | several | - | - | -
Kidney_PCHOLN205_HSABCt | Kidney_h2o [cytosol] + Kidney_atp [cytosol] + Kidney_pcholn205_hs [cytosol] → Kidney_h [cytosol] + Kidney_adp [cytosol] + Kidney_pi [cytosol] + Kidney_pcholn205_hs [extracellular space] | several | - | ABCB4 or ABCA1 or ATP8B1 or ATP8B2 or ATP10A | -
Kidney_PCHOLN205_HSt1e | Kidney_pcholn205_hs [extracellular space] → Kidney_pcholn205_hs [cytosol] | several | - | - | -
Kidney_PCHOLN205_HSABCt[bcK] | Kidney_h2o [cytosol] + Kidney_atp [cytosol] + Kidney_pcholn205_hs [cytosol] → Kidney_h [cytosol] + Kidney_adp [cytosol] + Kidney_pi [cytosol] + Kidney_pcholn205_hs [bcK] | several | - | ABCB4 or ABCA1 or ATP8B1 or ATP8B2 or ATP10A | -
Kidney_EX_pcholn205_hs[bcK]_[bc] | Kidney_pcholn205_hs [bcK] → pcholn205_hs [bc] | several | - | - | -
Liver_EX_pcholn205_hs(e)_[bc] | Liver_pcholn205_hs [extracellular space] ⇌ pcholn205_hs [bc] | several | - | - | -
Kidney_EX_pcholn205_hs(e)_[bc] | pcholn205_hs [bc] → Kidney_pcholn205_hs [extracellular space] | several | - | - | -
Kidney_EX_pcholn205_hs(e)_[u] | Kidney_pcholn205_hs [extracellular space] → pcholn205_hs [compartment u] | several | - | - | -
Kidney_EX_pcholn205_hs(e)_[bcK] | Kidney_pcholn205_hs [extracellular space] → Kidney_pcholn205_hs [bcK] | several | - | - | -
Agland_EX_pcholn205_hs(e)_[bc] | Agland_pcholn205_hs [extracellular space] ⇌ pcholn205_hs [bc] | several | - | - | -
Colon_EX_pcholn205_hs(e)_[bc] | pcholn205_hs [bc] → Colon_pcholn205_hs [extracellular space] | several | - | - | -
Colon_PCHOLN205_HSt1e | Colon_pcholn205_hs [extracellular space] → Colon_pcholn205_hs [cytosol] | several | - | - | -
Colon_PCHOLN205_HSABCt | Colon_h2o [cytosol] + Colon_atp [cytosol] + Colon_pcholn205_hs [cytosol] → Colon_h [cytosol] + Colon_adp [cytosol] + Colon_pi [cytosol] + Colon_pcholn205_hs [extracellular space] | several | - | ABCB4 or ABCA1 or ATP8B1 or ATP8B2 or ATP10A | -
Pancreas_EX_pcholn205_hs(e)_[bc] | pcholn205_hs [bc] → Pancreas_pcholn205_hs [extracellular space] | several | - | - | -
Pancreas_PCHOLN205_HSt1e | Pancreas_pcholn205_hs [extracellular space] → Pancreas_pcholn205_hs [cytosol] | several | - | - | -
Pancreas_PCHOLN205_HSABCt | Pancreas_h2o [cytosol] + Pancreas_atp [cytosol] + Pancreas_pcholn205_hs [cytosol] → Pancreas_h [cytosol] + Pancreas_adp [cytosol] + Pancreas_pi [cytosol] + Pancreas_pcholn205_hs [extracellular space] | several | - | ABCB4 or ABCA1 or ATP8B1 or ATP8B2 or ATP10A | -
Lung_EX_pcholn205_hs(e)_[bc] | Lung_pcholn205_hs [extracellular space] ⇌ pcholn205_hs [bc] | several | - | - | -
Kidney_PCHOLN224_HSABCt | Kidney_h2o [cytosol] + Kidney_atp [cytosol] + Kidney_pcholn224_hs [cytosol] → Kidney_h [cytosol] + Kidney_adp [cytosol] + Kidney_pi [cytosol] + Kidney_pcholn224_hs [extracellular space] | several | - | ABCB4 or ABCA1 or ATP8B1 or ATP8B2 or ATP10A | -
Kidney_PCHOLN224_HSt1e | Kidney_pcholn224_hs [extracellular space] → Kidney_pcholn224_hs [cytosol] | several | - | - | -
Kidney_PCHOLN224_HSABCt[bcK] | Kidney_h2o [cytosol] + Kidney_atp [cytosol] + Kidney_pcholn224_hs [cytosol] → Kidney_h [cytosol] + Kidney_adp [cytosol] + Kidney_pi [cytosol] + Kidney_pcholn224_hs [bcK] | several | - | ABCB4 or ABCA1 or ATP8B1 or ATP8B2 or ATP10A | -
Kidney_EX_pcholn224_hs[bcK]_[bc] | Kidney_pcholn224_hs [bcK] → pcholn224_hs [bc] | several | - | - | -
Liver_EX_pcholn224_hs(e)_[bc] | Liver_pcholn224_hs [extracellular space] ⇌ pcholn224_hs [bc] | several | - | - | -
Kidney_EX_pcholn224_hs(e)_[bc] | pcholn224_hs [bc] → Kidney_pcholn224_hs [extracellular space] | several | - | - | -
Kidney_EX_pcholn224_hs(e)_[u] | Kidney_pcholn224_hs [extracellular space] → pcholn224_hs [compartment u] | several | - | - | -
Kidney_EX_pcholn224_hs(e)_[bcK] | Kidney_pcholn224_hs [extracellular space] → Kidney_pcholn224_hs [bcK] | several | - | - | -
Agland_EX_pcholn224_hs(e)_[bc] | Agland_pcholn224_hs [extracellular space] ⇌ pcholn224_hs [bc] | several | - | - | -
Colon_EX_pcholn224_hs(e)_[bc] | pcholn224_hs [bc] → Colon_pcholn224_hs [extracellular space] | several | - | - | -
Colon_PCHOLN224_HSt1e | Colon_pcholn224_hs [extracellular space] → Colon_pcholn224_hs [cytosol] | several | - | - | -
Colon_PCHOLN224_HSABCt | Colon_h2o [cytosol] + Colon_atp [cytosol] + Colon_pcholn224_hs [cytosol] → Colon_h [cytosol] + Colon_adp [cytosol] + Colon_pi [cytosol] + Colon_pcholn224_hs [extracellular space] | several | - | ABCB4 or ABCA1 or ATP8B1 or ATP8B2 or ATP10A | -
Pancreas_EX_pcholn224_hs(e)_[bc] | pcholn224_hs [bc] → Pancreas_pcholn224_hs [extracellular space] | several | - | - | -
Pancreas_PCHOLN224_HSt1e | Pancreas_pcholn224_hs [extracellular space] → Pancreas_pcholn224_hs [cytosol] | several | - | - | -
Pancreas_PCHOLN224_HSABCt | Pancreas_h2o [cytosol] + Pancreas_atp [cytosol] + Pancreas_pcholn224_hs [cytosol] → Pancreas_h [cytosol] + Pancreas_adp [cytosol] + Pancreas_pi [cytosol] + Pancreas_pcholn224_hs [extracellular space] | several | - | ABCB4 or ABCA1 or ATP8B1 or ATP8B2 or ATP10A | -
Lung_EX_pcholn224_hs(e)_[bc] | Lung_pcholn224_hs [extracellular space] ⇌ pcholn224_hs [bc] | several | - | - | -
Muscle_EX_pcholn224_hs(e)_[bc] | Muscle_pcholn224_hs [extracellular space] ⇌ pcholn224_hs [bc] | several | - | - | -

Subsystem: Transport